MLST in Haemophilus influenzae Rd KW20
Subsystem of Haemophilus_influenzae_Rd_KW20_SEED_model (yw595/SEED), a genome-scale metabolic model of Haemophilus influenzae Rd KW20. It holds 5 reactions and 4 genes.

1. Acetyl-CoA:orthophosphate acetyltransferase (rxn00173), EC 2.3.1.8
   Phosphate + Acetyl-CoA + H+ ⇌ CoA + Acetylphosphate  (cytosol)
   Genes: peg.1150

2. ATP:(d)GMP phosphotransferase (rxn01509), EC 2.7.4.8
   ATP + dGMP ⇌ ADP + dGDP  (cytosol)
   Genes: peg.1657

3. ATP:(d)GMP phosphotransferase (rxn00239), EC 2.7.4.8
   ATP + GMP ⇌ ADP + GDP  (cytosol)
   Genes: peg.1657

4. D-Glyceraldehyde-3-phosphate ketol-isomerase (rxn00747), EC 5.3.1.1
   Glyceraldehyde3-phosphate ⇌ Glycerone-phosphate  (cytosol)
   Genes: peg.648

5. ATP:carbamate phosphotransferase (rxn00114), EC 2.7.2.2
   ATP + CO2 + NH3 ⇌ ADP + H+ + Carbamoylphosphate  (cytosol)
   Genes: peg.564